One subsystem of glcAnaerobicNH4_2 (SBRG/MetPath), a genome-scale metabolic model of Escherichia coli str. K-12 substr. MG1655: 25 reactions and 22 genes.

reaction | equation | compartment | EC | gene rule | PMID
Phosphoribosylaminoimidazole carboxylase (mutase rxn) | 5-amino-1-(5-phospho-D-ribosyl)imidazole-4-carboxylate ⇌ 5-phosphoribosyl-5-carboxyaminoimidazole | cytosol | 5.4.99.18 | purE | -
Aspartate carbamoyltransferase | L-Aspartate + Carbamoyl phosphate → N-Carbamoyl-L-aspartate + H+ + Phosphate | cytosol | 2.1.3.2 | (pyrI and pyrB) or pyrB | -
Dihydroorotase | (S)-Dihydroorotate + H2O ⇌ N-Carbamoyl-L-aspartate + H+ | cytosol | 3.5.2.3 | pyrC | -
CTP synthase (glutamine) | ATP + L-Glutamine + H2O + UTP → ADP + CTP + L-Glutamate + 2 H+ + Phosphate | cytosol | 6.3.4.2 | pyrG | -
Dihydoorotic acid dehydrogenase (quinone8) | (S)-Dihydroorotate + Ubiquinone-8 → Orotate + Ubiquinol-8 | cytosol | - | pyrD | -
Orotate phosphoribosyltransferase | Orotidine 5'-phosphate + Diphosphate ⇌ Orotate + 5-Phospho-alpha-D-ribose 1-diphosphate | cytosol | 2.4.2.10 | pyrE | -
Glutamine phosphoribosyldiphosphate amidotransferase | L-Glutamine + H2O + 5-Phospho-alpha-D-ribose 1-diphosphate → L-Glutamate + Diphosphate + 5-Phospho-beta-D-ribosylamine | cytosol | 2.4.2.14 | purF | -
Phosphoribosylglycinamide synthase | ATP + Glycine + 5-Phospho-beta-D-ribosylamine ⇌ ADP + N1-(5-Phospho-D-ribosyl)glycinamide + H+ + Phosphate | cytosol | 6.3.4.13 | purD | -
Phosphoribosylglycinamide formyltransferase | 10-Formyltetrahydrofolate + N1-(5-Phospho-D-ribosyl)glycinamide ⇌ N2-Formyl-N1-(5-phospho-D-ribosyl)glycinamide + H+ + 5,6,7,8-Tetrahydrofolate | cytosol | 2.1.2.2 | purN | -
Phosphoribosylformylglycinamidine synthase | ATP + N2-Formyl-N1-(5-phospho-D-ribosyl)glycinamide + L-Glutamine + H2O → ADP + 2-(Formamido)-N1-(5-phospho-D-ribosyl)acetamidine + L-Glutamate + H+ + Phosphate | cytosol | 6.3.5.3 | purL | -
Phosphoribosylaminoimidazole synthase | ATP + 2-(Formamido)-N1-(5-phospho-D-ribosyl)acetamidine → ADP + 5-amino-1-(5-phospho-D-ribosyl)imidazole + 2 H+ + Phosphate | cytosol | 6.3.3.1 | purM | -
Phosphoribosylaminoimidazole carboxylase | 5-amino-1-(5-phospho-D-ribosyl)imidazole + ATP + Bicarbonate → 5-phosphoribosyl-5-carboxyaminoimidazole + ADP + H+ + Phosphate | cytosol | 6.3.4.18 | purK | -
Phosphoribosylaminoimidazolecarboxamide formyltransferase | 10-Formyltetrahydrofolate + 5-Amino-1-(5-Phospho-D-ribosyl)imidazole-4-carboxamide ⇌ 5-Formamido-1-(5-phospho-D-ribosyl)imidazole-4-carboxamide + 5,6,7,8-Tetrahydrofolate | cytosol | 2.1.2.3 | purH | -
IMP cyclohydrolase | H2O + IMP ⇌ 5-Formamido-1-(5-phospho-D-ribosyl)imidazole-4-carboxamide | cytosol | 2.1.2.3, 3.5.4.10 | purH | -
GAR transformylase-T | ATP + Formate + N1-(5-Phospho-D-ribosyl)glycinamide → ADP + N2-Formyl-N1-(5-phospho-D-ribosyl)glycinamide + H+ + Phosphate | cytosol | 2.1.2, 2.1.2.- | purT | -
Dihydroorotic acid (menaquinone-8) | (S)-Dihydroorotate + Menaquinone 8 → Menaquinol 8 + Orotate | cytosol | - | pyrD | -
Orotidine-5'-phosphate decarboxylase | H+ + Orotidine 5'-phosphate → CO2 + UMP | cytosol | 4.1.1.23 | pyrF | -
Phosphoribosylaminoimidazolesuccinocarboxamide synthase | 5-amino-1-(5-phospho-D-ribosyl)imidazole-4-carboxylate + L-Aspartate + ATP → (S)-2-[5-Amino-1-(5-phospho-D-ribosyl)imidazole-4-carboxamido]succinate + ADP + H+ + Phosphate | cytosol | 6.3.2.6 | purC | -
Adenylosuccinate lyase | (S)-2-[5-Amino-1-(5-phospho-D-ribosyl)imidazole-4-carboxamido]succinate ⇌ 5-Amino-1-(5-Phospho-D-ribosyl)imidazole-4-carboxamide + Fumarate | cytosol | 4.3.2.2 | purB | -
Adenylsuccinate lyase | N6-(1,2-Dicarboxyethyl)-AMP ⇌ AMP + Fumarate | cytosol | 4.3.2.2 | purB | -
Fumarate dependent DHORD | (S)-Dihydroorotate + Fumarate → Orotate + Succinate | cytosol | 1.3.98.1 | - | -
Adenylosuccinate synthase | L-Aspartate + GTP + IMP → N6-(1,2-Dicarboxyethyl)-AMP + GDP + 2 H+ + Phosphate | cytosol | 6.3.4.4 | purA | -
GMP reductase | GMP + 2 H+ + NADPH → IMP + NADP+ + Ammonium | cytosol | 1.7.1.7 | guaC | -
IMP dehydrogenase | H2O + IMP + NAD+ → H+ + NADH + Xanthosine 5'-phosphate | cytosol | 1.1.1.205 | guaB | -
GMP synthase | ATP + L-Glutamine + H2O + Xanthosine 5'-phosphate → AMP + L-Glutamate + GMP + 2 H+ + Diphosphate | cytosol | 6.3.5.2 | guaA | -

Subsystem: Purine and Pyrimidine Biosynthesis